Path2Models BMID000000141219: Peptidoglycan biosynthesis
Organism: Staphylococcus aureus (strain Mu3 / ATCC 700698)
17 reactions and 14 genes.
The model assigns no subsystems; reactions are grouped by the KEGG pathway of their KEGG reaction, so a group may be only a fragment of its pathway. Arrows are two-way because the pipeline did not curate directions.

- H(+) + UDP-N-acetylmuramoyl-L-alanyl-D-glutamyl-6-carboxy-L-lysyl-D-alanyl-D-alanine + ADP + phosphate ⇌ UDP-N-acetylmuramoyl-L-alanyl-D-gamma-glutamyl-meso-2,6-diaminoheptanedioate(4-) + ATP + D-alanyl-D-alanine in the intracellular. UDP-N-acetylmuramoyl-L-alanyl-D-glutamyl-meso-2,6-diaminoheptanedioate:D-alanyl-D-alanine ligase(ADP-forming) (EC 6.3.2.10, 6.3.2.15), encoded by SAHV_2067.
- H(+) + D-alanyl-D-alanine + ADP + phosphate ⇌ 2 D-alanine zwitterion + ATP in the intracellular. D-alanine:D-alanine ligase (ADP-forming) (EC 6.3.2.4), encoded by SAHV_2068.
- H(+) + ADP + UDP-N-acetyl-alpha-D-muramoyl-L-alanyl-gamma-D-glutamyl-L-lysyl-D-alanyl-D-alanine + phosphate ⇌ ATP + D-alanyl-D-alanine + UDP-N-acetylmuramoyl-L-alanyl-D-gamma-glutamyl-L-lysine(3-) in the intracellular. UDP-N-acetylmuramoyl-L-alanyl-D-glutamyl-L-lysine:alanyl-D-alanine ligase (ADP-forming) (EC 6.3.2.10), encoded by SAHV_2067.
- H(+) + ADP + UDP-N-acetylmuramoyl-L-alanyl-D-gamma-glutamyl-L-lysine(3-) + phosphate ⇌ ATP + L-lysinium(1+) + UDP-N-acetylmuramoyl-L-alanyl-D-glutamate(4-) in the intracellular. UDP-N-acetylmuramoyl-L-alanyl-D-glutamate:L-lysine gamma-ligase (ADP-forming) (EC 6.3.2.7), encoded by SAHV_1012.
- H(+) + ADP + phosphate + UDP-N-acetylmuramoyl-L-alanyl-D-glutamate(4-) ⇌ UDP-N-acetylmuramoyl-L-alaninate(3-) + ATP + D-glutamate in the intracellular. UDP-N-acetylmuramoyl-L-alanine:D-glutamate ligase(ADP-forming) (EC 6.3.2.9), encoded by SAHV_1173.
- H(+) + UDP-N-acetylmuramoyl-L-alaninate(3-) + ADP + phosphate ⇌ ATP + L-alanine zwitterion + UDP-N-acetyl-alpha-D-muramate in the intracellular. UDP-N-acetylmuramate:L-alanine ligase (ADP-forming) (EC 6.3.2.8), encoded by SAHV_1726.
- H(+) + NADH(2-) + UDP-N-acetyl-3-O-(1-carboxylatovinyl)-alpha-D-glucosamine ⇌ UDP-N-acetyl-alpha-D-muramate + NAD(+) in the intracellular. UDP-N-acetylmuramate:NADP+ oxidoreductase (EC 1.1.1.158), encoded by SAHV_0735.
- H(+) + UDP-N-acetyl-3-O-(1-carboxylatovinyl)-alpha-D-glucosamine + NADPH ⇌ NADP(+) + UDP-N-acetyl-alpha-D-muramate in the intracellular. UDP-N-acetylmuramate:NADP+ oxidoreductase (EC 1.1.1.158), encoded by SAHV_0735.
- H2O + Undecaprenyl diphosphate ⇌ H(+) + ditrans,octacis-undecaprenyl phosphate + phosphate in the intracellular. undecaprenyl-diphosphate phosphohydrolase (EC 3.6.1.27), encoded by SAHV_0680.
- undecaprenyldiphosphonato-N-acetylmuramoyl-L-alanyl-D-gamma-glutamyl-L-lysyl-D-alanyl-D-alanine + UMP(2-) ⇌ UDP-N-acetyl-alpha-D-muramoyl-L-alanyl-gamma-D-glutamyl-L-lysyl-D-alanyl-D-alanine + ditrans,octacis-undecaprenyl phosphate in the intracellular. UDPMurAc(oyl-L-Ala-D-gamma-Glu-L-Lys-D-Ala-D-Ala):undecaprenyl-phosphate phospho-N-acetylmuramoyl-pentapeptide-transferase (EC 2.7.8.13), encoded by SAHV_1172.
- UDP-N-acetylmuramoyl-L-alanyl-D-glutamyl-6-carboxy-L-lysyl-D-alanyl-D-alanine + ditrans,octacis-undecaprenyl phosphate ⇌ N-acetylmuramoyl-L-alanyl-D-glutamyl-meso-2,6-diaminopimelyl-D-alanyl-D-alanine-diphosphoundecaprenol + UMP(2-) in the intracellular. UDP-N-acetylmuramoyl-L-alanyl-gamma-D-glutamyl-meso-2,6-diaminopimeloyl-D-alanyl-D-alanine:undecaprenyl-phosphate phospho-N-acetylmuramoyl-pentapeptide-transferase (EC 2.7.8.13), encoded by SAHV_1172.
- H(+) + N-acetylmuramoyl-L-alanyl-D-glutamyl-meso-2,6-diaminopimelyl-D-alanyl-D-alanine-diphosphoundecaprenyl-N-acetylglucosamine + UDP ⇌ N-acetylmuramoyl-L-alanyl-D-glutamyl-meso-2,6-diaminopimelyl-D-alanyl-D-alanine-diphosphoundecaprenol + UDP-N-acetyl-alpha-D-glucosamine(2-) in the intracellular. UDP-N-acetyl-D-glucosamine:undecaprenyl-diphospho-N-acetylmuramoyl-L-alanyl-gamma-D-glutamyl-meso-2,6-diaminopimeloyl-D-alanyl-D-alanine 4-beta-N-acetylglucosaminlytransferase (EC 2.4.1.227), encoded by SAHV_1406.
- UDP-N-acetyl-alpha-D-glucosamine(2-) + phosphoenolpyruvate ⇌ UDP-N-acetyl-3-O-(1-carboxylatovinyl)-alpha-D-glucosamine + phosphate in the intracellular. Phosphoenolpyruvate:UDP-N-acetyl-D-glucosamine 1-carboxyvinyl-transferase (EC 2.5.1.7), encoded by SAHV_2084 or SAHV_2108.
- H(+) + undecaprenyldiphosphonato-N-acetyl-(N-acetylglucosaminyl)muramoyl-L-alanyl-gamma-D-glutamyl-L-lysyl-D-alanyl-D-alanine + UDP ⇌ undecaprenyldiphosphonato-N-acetylmuramoyl-L-alanyl-D-gamma-glutamyl-L-lysyl-D-alanyl-D-alanine + UDP-N-acetyl-alpha-D-glucosamine(2-) in the intracellular. UDP-N-acetyl-D-glucosamine:N-acetyl-alpha-D-muramyl(oyl-L-Ala-gamma-D-Glu-L-Lys-D-Ala-D-Ala)-diphosphoundecaprenol 4-beta-N-acetylglucosaminlytransferase (EC 2.4.1.227), encoded by SAHV_1406.
- undecaprenyldiphospho-N-acetyl-(N-acetylglucosaminyl)muramoyl-L-alanyl-D-isoglutaminyl-L-lysyl-D-alanyl-D-alanine + glycyl-tRNA(Gly) ⇌ undecaprenyldiphospho-N-acetyl-(N-acetylglucosaminyl)muramoyl-L-alanyl-D-isoglutaminyl-(glycyl)-L-lysyl-D-alanyl-D-alanine + tRNA(Gly) in the intracellular. glycyl-tRNA:undecaprenyl-diphospho-N-acetylmuramoyl-(N-acetylglucosamine)-L-alanyl-D-isoglutaminyl-L-lysyl-D-alanyl-D-alanine N6-glycyltransferase (EC 2.3.2.16), encoded by SAHV_2246.
- undecaprenyldiphospho-N-acetyl-(N-acetylglucosaminyl)muramoyl-L-alanyl-D-isoglutaminyl-(glycyl)-L-lysyl-D-alanyl-D-alanine + 2 glycyl-tRNA(Gly) ⇌ undecaprenyldiphospho-N-acetyl-(N-acetylglucosaminyl)muramoyl-L-alanyl-D-isoglutaminyl-(glycyl)3-L-lysyl-D-alanyl-D-alanine + 2 tRNA(Gly) in the intracellular. glycyl-tRNA:undecaprenyl-diphospho-N-acetylmuramoyl-(N-acetylglucosamine)-L-alanyl-D-isoglutaminyl-L-lysyl-(glycyl)-D-alanyl-D-alanine glycyltransferase (EC 2.3.2.17), encoded by SAHV_1362.
- undecaprenyldiphospho-N-acetyl-(N-acetylglucosaminyl)muramoyl-L-alanyl-D-isoglutaminyl-(glycyl)3-L-lysyl-D-alanyl-D-alanine + 2 glycyl-tRNA(Gly) ⇌ undecaprenyldiphospho-N-acetyl-(N-acetylglucosaminyl)muramoyl-L-alanyl-D-isoglutaminyl-(glycyl)5-L-lysyl-D-alanyl-D-alanine + 2 tRNA(Gly) in the intracellular. glycyl-tRNA:undecaprenyl-diphospho-N-acetylmuramoyl-(N-acetylglucosamine)-L-alanyl-D-isoglutaminyl-L-lysyl-(glycyl)3-D-alanyl-D-alanine glycyltransferase (EC 2.3.2.18), encoded by SAHV_1363.